A KEGG organism pathway
Organism: Haloquadratum walsbyi DSM 16790 (Prokaryotes > Archaea > Methanobacteriota > Haloquadratum)
Derived from the reference map by orthology, which does not show that the pathway is active here.

[Reaction sequence 1]
Step 1: Phosphoenolpyruvate + CO2 => Oxaloacetate. Orthophosphate + Oxaloacetate <=> H2O + Phosphoenolpyruvate + CO2 (R00345, EC 4.1.1.31). Catalysed by phosphoenolpyruvate carboxylase: ppc (HQ_3197A).
Step 2: Oxaloacetate => (S)-Malate. (S)-Malate + NAD+ <=> Oxaloacetate + NADH + H+ (R00342, EC 1.1.1.37). Catalysed by malate dehydrogenase: mdh (HQ_3459A).

[Reaction sequence 2 (genes listed for only part of it)]
Step 1: CO2 + D-Ribulose 1,5-bisphosphate => 3-Phospho-D-glycerate. Reaction R00024. No gene is listed for this step.
Step 2: 3-Phospho-D-glycerate => 3-Phospho-D-glyceroyl phosphate. ATP + 3-Phospho-D-glycerate <=> ADP + 3-Phospho-D-glyceroyl phosphate (R01512, EC 2.7.2.3). Catalysed by phosphoglycerate kinase: pgk (HQ_1395A).
Step 3: 3-Phospho-D-glyceroyl phosphate => D-Glyceraldehyde 3-phosphate. D-Glyceraldehyde 3-phosphate + Orthophosphate + NAD+ <=> 3-Phospho-D-glyceroyl phosphate + NADH + H+ (R01061, EC 1.2.1.12, 1.2.1.59). Catalysed by glyceraldehyde 3-phosphate dehydrogenase (phosphorylating): gap2 (HQ_1394A); glyceraldehyde-3-phosphate dehydrogenase (NAD(P)+) (phosphorylating): gap1 (HQ_1360A), gap3 (HQ_2025A). Alternatively: D-Glyceraldehyde 3-phosphate + Orthophosphate + NADP+ <=> 3-Phospho-D-glyceroyl phosphate + NADPH + H+ (R01063, EC 1.2.1.59). Catalysed by glyceraldehyde-3-phosphate dehydrogenase (NAD(P)+) (phosphorylating): gap1, gap3.
Step 4: D-Glyceraldehyde 3-phosphate <=> Glycerone phosphate (R01015, EC 5.3.1.1). Catalysed by triosephosphate isomerase (TIM): tpiA (HQ_3360A).
Step 5: D-Glyceraldehyde 3-phosphate + Glycerone phosphate => D-Fructose 1,6-bisphosphate. D-Fructose 1,6-bisphosphate <=> Glycerone phosphate + D-Glyceraldehyde 3-phosphate (R01068, EC 4.1.2.13). Catalysed by fructose-bisphosphate aldolase, class II: fba1 (HQ_2710A).
Step 6: D-Fructose 1,6-bisphosphate => D-Fructose 6-phosphate. D-Fructose 1,6-bisphosphate + H2O <=> D-Fructose 6-phosphate + Orthophosphate (R00762, EC 3.1.3.11). Catalysed by fructose-1,6-bisphosphatase I: fbp (HQ_1881A).
Step 7: D-Fructose 6-phosphate + D-Glyceraldehyde 3-phosphate => D-Erythrose 4-phosphate + D-Xylulose 5-phosphate. Reaction R01067. No gene is listed for this step.
Step 8: D-Erythrose 4-phosphate + Glycerone phosphate => Sedoheptulose 1,7-bisphosphate. Sedoheptulose 1,7-bisphosphate <=> Glycerone phosphate + D-Erythrose 4-phosphate (R01829, EC 4.1.2.13). Catalysed by fructose-bisphosphate aldolase, class II: fba1.
Step 9: From the product of step 7: D-Erythrose 4-phosphate + D-Fructose 6-phosphate => Sedoheptulose 7-phosphate + D-Glyceraldehyde 3-phosphate. Reaction R08575. No gene is listed for this step.
Step 10: From the product of step 8: Sedoheptulose 1,7-bisphosphate => Sedoheptulose 7-phosphate. Reaction R01845. No gene is listed for this step.
Step 11: Sedoheptulose 7-phosphate + D-Glyceraldehyde 3-phosphate => D-Ribose 5-phosphate + D-Xylulose 5-phosphate. Reaction R01641. No gene is listed for this step.
Step 12: D-Ribose 5-phosphate <=> D-Ribulose 5-phosphate (R01056, EC 5.3.1.6). Catalysed by ribose 5-phosphate isomerase A: rpiA (HQ_3679A).
Step 13: From the product of step 11: D-Xylulose 5-phosphate => D-Ribulose 5-phosphate. Reaction R01529. No gene is listed for this step.
Step 14: D-Ribulose 5-phosphate => D-Ribulose 1,5-bisphosphate. Reaction R01523. No gene is listed for this step.

[Further reactions]
(S)-Malate <=> Pyruvate + CO2. (S)-Malate + NADP+ <=> Pyruvate + CO2 + NADPH + H+ (R00216, EC 1.1.1.40). Catalysed by malate dehydrogenase (oxaloacetate-decarboxylating)(NADP+): maeB (HQ_2736A).

Name of this pathway: Carbon fixation in photosynthetic organisms - Haloquadratum walsbyi DSM 16790
KEGG pathway hwa00710
Class: Metabolism > Energy metabolism

[Modules complete in this genome]
CAM (Crassulacean acid metabolism), dark (M00168)
